Database (ssbio/AraRoot): Selenocompound metabolism
Organism: Arabidopsis thaliana
4 reactions and 3 genes.
The model file names no subsystems; reactions are grouped by the subsystem or pathway that their identifiers have in BiGG, VMH, KEGG or MetaCyc, so a group may be only a fragment of its pathway.

1. S-Adenosyl-L-methionine:L-methionine S-methyltransferase
   Se-Methylselenomethionine + S-Adenosyl-L-homocysteine -> Selenomethionine + S-Adenosyl-L-methionine  (cytosol)
   Genes: MMT

2. Selenocystathionine L-homocysteine-lyase (deaminating)
   Selenohomocysteine + NH3 + Pyruvate -> Selenocystathionine + H2O  (cytosol)
   Genes: CBL

3. O-Phosphorylhomoserine succinate-lyase (adding cysteine)
   Selenocysteine + O-Phosphorylhomoserine -> Orthophosphate + Selenocystathionine  (cytosol)
   Genes: MTO1

4. O-Succinyl-L-homoserine succinate-lyase (adding cysteine)
   O-Succinylhomoserine + Selenocysteine -> Succinate + H+ + Selenocystathionine  (cytosol)
   Genes: MTO1